Transport in Homo sapiens
Subsystem of HOP_92_Zielinski_2017_core (PhysiCelldFBA/dfba_sbml_models), a genome-scale metabolic model of Homo sapiens. It holds 7 reactions and 16 genes.
The model file names no subsystems; reactions are grouped by the subsystem or pathway that their identifiers have in BiGG, VMH, KEGG or MetaCyc, so a group may be only a fragment of its pathway.

1. glucose transport (uniport) (GLCt1r)
   D-Glucose [extracellular space] ⇌ D-Glucose [cytosol]
   Genes: SLC2A7 or SLC2A8 or SLC2A9 or SLC2A9 or SLC2A10 or SLC2A11 or SLC2A12 or SLC2A2 or SLC2A1 or SLC2A3 or SLC2A4 or SLC2A6 or SLC2A14

2. ornithine transport via diffusion (extracellular to cytosol) (ORNtiDF)
   Ornithine [extracellular space] ⇌ Ornithine [cytosol]
   Genes: SLC7A1 or SLC7A2 or SLC7A3

3. r0838
   Ammonium [cytosol] ⇌ Ammonium [mitochondrion]
   Genes: HIBCH

4. MAL Lte (MAL_Lte)
   L-Malate [extracellular space] ⇌ L-Malate [cytosol]

5. 2AOBUTtm
   L-2-Amino-3-oxobutanoate [cytosol] ⇌ L-2-Amino-3-oxobutanoate [mitochondrion]

6. Kt
   potassium [cytosol] → potassium [extracellular space]

7. R1coa_hs_ter
   R group 1 Coenzyme A homo sapiens [cytosol] ⇌ R group 1 Coenzyme A homo sapiens [endoplasmic reticulum]

Genes: SLC2A7, SLC2A8, SLC2A9, SLC2A10, SLC2A11, SLC2A12, SLC2A2, SLC2A1, SLC2A3, SLC2A4, SLC2A6, SLC2A14, SLC7A1, SLC7A2, SLC7A3, HIBCH